One subsystem of iBB1018 (extrevaro/e-merlin), a genome-scale metabolic model of Bacillus subtilis subsp. subtilis str. 168: 7 reactions and 1 gene.
The model file names no subsystems; reactions are grouped by the subsystem or pathway that their identifiers have in BiGG, VMH, KEGG or MetaCyc, so a group may be only a fragment of its pathway.

- (R)-3-Hydroxydecanoyl-[acyl-carrier_protein] → H2O + (2E)-Decenoyl-[acp] in the cytosol. (3R)-3-Hydroxybutanoyl-[acyl-carrier-protein] hydro-lyase (EC 2.3.1.-, 2.3.1.85, 2.3.1.86), encoded by fabZ [BSU_36370].
- D-3-Hydroxydodecanoyl-[acp] → H2O + (2E)-Dodecenoyl-[acp] in the cytosol. (3R)-3-Hydroxybutanoyl-[acyl-carrier-protein] hydro-lyase (EC 2.3.1.-, 2.3.1.85, 2.3.1.86), encoded by fabZ [BSU_36370].
- HMA → H2O + (2E)-Tetradecenoyl-[acp] in the cytosol. (3R)-3-Hydroxypalmitoyl-[acyl-carrier-protein] hydro-lyase (EC 2.3.1.-, 2.3.1.85, 2.3.1.86), encoded by fabZ [BSU_36370].
- R-3-hydroxypalmitoyl-acyl-carrierprotein → H2O + (2E)-Hexadecenoyl-[acp] in the cytosol. (3R)-3-Hydroxypalmitoyl-[acyl-carrier-protein] hydro-lyase (EC 2.3.1.-, 2.3.1.85, 2.3.1.86), encoded by fabZ [BSU_36370].
- (R)-3-Hydroxybutanoyl-[acyl-carrier_protein] → But-2-enoyl-[acyl-carrier_protein] + H2O in the cytosol. (3R)-3-Hydroxybutanoyl-[acyl-carrier-protein] hydro-lyase (EC 2.3.1.-, 2.3.1.85, 2.3.1.86), encoded by fabZ [BSU_36370].
- D-3-Hydroxyhexanoyl-[acp] → H2O + (2E)-Hexenoyl-[acp] in the cytosol. (3R)-3-Hydroxybutanoyl-[acyl-carrier-protein] hydro-lyase (EC 2.3.1.-, 2.3.1.85, 2.3.1.86), encoded by fabZ [BSU_36370].
- (R)-3-Hydroxyoctanoyl-[acyl-carrier_protein] → H2O + (2E)-Octenoyl-[acp] in the cytosol. (3R)-3-Hydroxybutanoyl-[acyl-carrier-protein] hydro-lyase (EC 2.3.1.-, 2.3.1.85, 2.3.1.86), encoded by fabZ [BSU_36370].

Subsystem: Fatty acid biosynthesis